One subsystem of filtered-Reactions.tbl (DriesClose/Validation-PaRMMoSaHN), a genome-scale metabolic model of an organism or community that the file does not name: 11 reactions and 3 genes.

1. 5,6-Dihydrouracil:NADP+ oxidoreductase, EC 1.3.1.2
   NADP + Hydrouracil <=> H+ + NADPH + Uracil  (cytosol)
   Genes: KMAKEL_16200
   KEGG R00978; MetaNetX MNXR97814

2. 5,6-Dihydrothymine:NADP+ oxidoreductase, EC 1.3.1.2
   NADP + Dihydrothymine <=> H+ + NADPH + Thymine  (cytosol)
   Genes: KMAKEL_16200
   MetaNetX MNXR97815

3. 5,6-Dihydrouracil amidohydrolase, EC 3.5.2.2
   H2O + Hydrouracil => H+ + 3-Ureidopropanoate  (cytosol)
   Genes: KMAKEL_00810
   KEGG R02269; MetaNetX MNXR97432

4. N-Carbamoyl-beta-alanine amidohydrolase, EC 3.5.1.6
   2 H+ + H2O + 3-Ureidopropanoate => CO2 + NH3 + beta-Alanine  (cytosol)
   Genes: KMAKEL_05925
   KEGG R00905; MetaNetX MNXR96347

5. 5,6-Dihydrothymine amidohydrolase, EC 3.5.2.2
   H2O + Dihydrothymine <=> H+ + 3-Ureidoisobutyrate  (cytosol)
   Genes: KMAKEL_00810

6. 3-Ureidoisobutyrate amidohydrolase, EC 3.5.1.6
   2 H+ + H2O + 3-Ureidoisobutyrate => CO2 + NH3 + 3-Aminoisobutanoate  (cytosol)
   Genes: KMAKEL_05925

7. 3-Ureidoisobutyrate amidohydrolase, EC 3.5.1.6
   2 H+ + H2O + 3-Ureidoisobutyrate => CO2 + NH3 + D-3-Amino-isobutanoate  (cytosol)
   Genes: KMAKEL_05925

8. 3-Ureidoisobutyrate amidohydrolase, EC 3.5.1.6
   2 H+ + H2O + 3-Ureidoisobutyrate => CO2 + NH3 + L-3-Amino-isobutyrate  (cytosol)
   Genes: KMAKEL_05925

9. 5,6-dihydro-5-fluorouracil:NADP+ 5-oxidoreductase, EC 1.3.1.2
   H+ + NADPH + 5-FU <=> NADP + 5-Fluorodihydrouracil  (cytosol)
   Genes: KMAKEL_16200
   KEGG R08226; MetaNetX MNXR95070

10. 5,6-dihydro-5-fluorouracil amidohydrolase, EC 3.5.2.2
   H2O + 5-Fluorodihydrouracil <=> H+ + 2-Fluoro-3-ureidopropionic acid  (cytosol)
   Genes: KMAKEL_00810
   KEGG R08227; MetaNetX MNXR95055

11. alpha-fluoro-beta-ureidopropionic acid amidohydrolase, EC 3.5.1.6
   2 H+ + H2O + 2-Fluoro-3-ureidopropionic acid => CO2 + NH3 + alpha-Fluoro-beta-alanine  (cytosol)
   Genes: KMAKEL_05925
   KEGG R08228; MetaNetX MNXR95504

Genes: KMAKEL_05925, KMAKEL_16200, KMAKEL_00810

Subsystem: uracil degradation I (reductive)